# Ubiquinone and other terpenoid-quinone biosynthesis - Shewanella baltica OS678
KEGG pathway sbt00130
Organism: Shewanella baltica OS678 (Prokaryotes > Bacteria > other Gammaproteobacteria > Shewanella)
Derived from the reference map by orthology, which does not show that the pathway is active here.
Class: Metabolism > Metabolism of cofactors and vitamins

Menaquinone biosynthesis, chorismate (+ polyprenyl-PP) => menaquinol (module M00116, complete in this genome):
Step 1: Chorismate <=> Isochorismate (R01717, EC 5.4.4.2). Catalysed by menaquinone-specific isochorismate synthase: Sbal678_4480.
Step 2: Isochorismate => 2-Succinyl-5-enolpyruvyl-6-hydroxy-3-cyclohexene-1-carboxylate. Isochorismate + 2-Oxoglutarate <=> 2-Succinyl-5-enolpyruvyl-6-hydroxy-3-cyclohexene-1-carboxylate + CO2 (R08165, EC 2.2.1.9). Catalysed by 2-succinyl-5-enolpyruvyl-6-hydroxy-3-cyclohexene-1-carboxylate synthase: Sbal678_4321.
Step 3: 2-Succinyl-5-enolpyruvyl-6-hydroxy-3-cyclohexene-1-carboxylate => (1R,6R)-6-Hydroxy-2-succinylcyclohexa-2,4-diene-1-carboxylate. 2-Succinyl-5-enolpyruvyl-6-hydroxy-3-cyclohexene-1-carboxylate <=> (1R,6R)-6-Hydroxy-2-succinylcyclohexa-2,4-diene-1-carboxylate + Pyruvate (R08166, EC 4.2.99.20). Catalysed by 2-succinyl-6-hydroxy-2,4-cyclohexadiene-1-carboxylate synthase: Sbal678_4322.
Step 4: (1R,6R)-6-Hydroxy-2-succinylcyclohexa-2,4-diene-1-carboxylate => 2-Succinylbenzoate. 2-Succinylbenzoate + H2O <=> (1R,6R)-6-Hydroxy-2-succinylcyclohexa-2,4-diene-1-carboxylate (R04031, EC 4.2.1.113). Catalysed by o-succinylbenzoate synthase: Sbal678_4323.
Step 5: 2-Succinylbenzoate => 2-Succinylbenzoyl-CoA. ATP + 2-Succinylbenzoate + CoA <=> AMP + Diphosphate + 2-Succinylbenzoyl-CoA (R04030, EC 6.2.1.26). Catalysed by o-succinylbenzoate---CoA ligase: Sbal678_4324.
Step 6: 2-Succinylbenzoyl-CoA <=> 1,4-Dihydroxy-2-naphthoyl-CoA. 2-Succinylbenzoyl-CoA <=> 1,4-Dihydroxy-2-naphthoyl-CoA + H2O (R07263, EC 4.1.3.36). Catalysed by naphthoate synthase: Sbal678_4529.
Step 7: 1,4-Dihydroxy-2-naphthoyl-CoA => 1,4-Dihydroxy-2-naphthoate. 1,4-Dihydroxy-2-naphthoyl-CoA + H2O <=> 1,4-Dihydroxy-2-naphthoate + CoA (R07262, EC 3.1.2.28). Catalysed by 1,4-dihydroxy-2-naphthoyl-CoA hydrolase: Sbal678_3616.
Step 8: 1,4-Dihydroxy-2-naphthoate + all-trans-Polyprenyl diphosphate => Demethylmenaquinol. all-trans-Polyprenyl diphosphate + 1,4-Dihydroxy-2-naphthoate <=> Demethylmenaquinol + Diphosphate + CO2 (R10757, EC 2.5.1.74). Catalysed by 1,4-dihydroxy-2-naphthoate polyprenyltransferase: Sbal678_2973.
Step 9: Demethylmenaquinol => Menaquinol. Demethylmenaquinol + S-Adenosyl-L-methionine <=> Menaquinol + S-Adenosyl-L-homocysteine (R09736, EC 2.1.1.163). Catalysed by demethylmenaquinone methyltransferase / 2-methoxy-6-polyprenyl-1,4-benzoquinol methylase: Sbal678_0440.

Ubiquinone biosynthesis, prokaryotes, chorismate (+ polyprenyl-PP) => ubiquinol (module M00117, complete in this genome):
Step 1: Chorismate <=> 4-Hydroxybenzoate. 4-Hydroxybenzoate + Pyruvate <=> Chorismate (R01302, EC 4.1.3.40). Catalysed by chorismate lyase: Sbal678_0133.
Step 2: 4-Hydroxybenzoate + all-trans-Polyprenyl diphosphate => 4-Hydroxy-3-polyprenylbenzoate. all-trans-Polyprenyl diphosphate + 4-Hydroxybenzoate <=> 4-Hydroxy-3-polyprenylbenzoate + Diphosphate (R05000, EC 2.5.1.39). Catalysed by 4-hydroxybenzoate polyprenyltransferase: Sbal678_4044.
Step 3: 4-Hydroxy-3-polyprenylbenzoate => 2-Polyprenylphenol. 2-Polyprenylphenol + CO2 <=> 4-Hydroxy-3-polyprenylbenzoate (R04985, EC 4.1.1.98). Catalysed by 4-hydroxy-3-polyprenylbenzoate decarboxylase: Sbal678_4016; flavin prenyltransferase: Sbal678_3741.
Step 4: 2-Polyprenylphenol => 2-Polyprenyl-6-hydroxyphenol. 2-Polyprenylphenol + NADPH + H+ + Oxygen <=> 2-Polyprenyl-6-hydroxyphenol + NADP+ + H2O (R08768, EC 1.14.13.240). Catalysed by 2-polyprenylphenol 6-hydroxylase: Sbal678_3832.
Step 5: 2-Polyprenyl-6-hydroxyphenol => 2-Polyprenyl-6-methoxyphenol. 2-Polyprenyl-6-hydroxyphenol + S-Adenosyl-L-methionine <=> 2-Polyprenyl-6-methoxyphenol + S-Adenosyl-L-homocysteine (R08769, EC 2.1.1.222). Catalysed by 2-polyprenyl-6-hydroxyphenyl methylase / 3-demethylubiquinone-9 3-methyltransferase: Sbal678_2405.
Step 6: 2-Polyprenyl-6-methoxyphenol => 2-Methoxy-6-all-trans-polyprenyl-1,4-benzoquinol. 2-Polyprenyl-6-methoxyphenol + Oxygen <=> 2-Methoxy-6-all-trans-polyprenyl-1,4-benzoquinol + H2O (R12658, EC 1.14.13.-). Catalysed by 2-octaprenyl-6-methoxyphenol hydroxylase: Sbal678_3833.
Step 7: 2-Methoxy-6-all-trans-polyprenyl-1,4-benzoquinol => 5-Methoxy-2-methyl-3-(all-trans-polyprenyl)benzene-1,4-diol. S-Adenosyl-L-methionine + 2-Methoxy-6-all-trans-polyprenyl-1,4-benzoquinol <=> S-Adenosyl-L-homocysteine + 5-Methoxy-2-methyl-3-(all-trans-polyprenyl)benzene-1,4-diol (R09737, EC 2.1.1.201). Catalysed by demethylmenaquinone methyltransferase / 2-methoxy-6-polyprenyl-1,4-benzoquinol methylase: Sbal678_0440.
Step 8: 5-Methoxy-2-methyl-3-(all-trans-polyprenyl)benzene-1,4-diol => 3-Demethylubiquinol. 5-Methoxy-2-methyl-3-(all-trans-polyprenyl)benzene-1,4-diol + Reduced acceptor + Oxygen <=> 3-Demethylubiquinol + Acceptor + H2O (R12067, EC 1.14.99.60). Catalysed by 3-demethoxyubiquinol 3-hydroxylase: Sbal678_3452.
Step 9: 3-Demethylubiquinol => Ubiquinol. S-Adenosyl-L-methionine + 3-Demethylubiquinol <=> S-Adenosyl-L-homocysteine + Ubiquinol (R12657, EC 2.1.1.64). Catalysed by 2-polyprenyl-6-hydroxyphenyl methylase / 3-demethylubiquinone-9 3-methyltransferase: Sbal678_2405.

Further reactions:
Links 2-Polyprenyl-3-methyl-6-methoxy-1,4-benzoquinone and 2-Polyprenyl-3-methyl-5-hydroxy-6-methoxy-1,4-benzoquinone. 2-Polyprenyl-3-methyl-6-methoxy-1,4-benzoquinone + Reduced acceptor + Oxygen <=> 2-Polyprenyl-3-methyl-5-hydroxy-6-methoxy-1,4-benzoquinone + Acceptor + H2O (R08775, EC 1.14.13.-). Catalysed by 3-demethoxyubiquinol 3-hydroxylase: Sbal678_3452.
3-(4-Hydroxyphenyl)pyruvate => Homogentisate. 3-(4-Hydroxyphenyl)pyruvate + Oxygen <=> Homogentisate + CO2 (R02521, EC 1.13.11.27). Catalysed by 4-hydroxyphenylpyruvate dioxygenase: Sbal678_2734.
2-Polyprenyl-6-methoxyphenol + Oxygen <=> 2-Polyprenyl-6-methoxy-1,4-benzoquinone + H2O (R08773, EC 1.14.13.-). Catalysed by 2-octaprenyl-6-methoxyphenol hydroxylase: Sbal678_3833.
2-Polyprenyl-6-methoxy-1,4-benzoquinone + S-Adenosyl-L-methionine <=> 2-Polyprenyl-3-methyl-6-methoxy-1,4-benzoquinone + S-Adenosyl-L-homocysteine (R08774). Catalysed by demethylmenaquinone methyltransferase / 2-methoxy-6-polyprenyl-1,4-benzoquinol methylase: Sbal678_0440.

Modules complete in this genome:
Menaquinone biosynthesis, chorismate (+ polyprenyl-PP) => menaquinol (M00116)
Ubiquinone biosynthesis, prokaryotes, chorismate (+ polyprenyl-PP) => ubiquinol (M00117)
Ubiquinone biosynthesis, O2-independent, prokaryotes, chorismate (+ polyprenyl-PP) => ubiquinol (M00989)
